# Metabolic pathways - Desulfococcus multivorans (part 6 of 7)
KEGG pathway dml01100
Organism: Desulfococcus multivorans (Prokaryotes > Bacteria > Thermodesulfobacteriota > Desulfococcus)
Projected from a reference pathway through KEGG orthologs, so not all of it need apply to this organism.

Further reactions
* 3-Sulfinylpyruvate <=> 3-Sulfino-L-alanine. 3-Sulfino-L-alanine + 2-Oxoglutarate <=> 3-Sulfinylpyruvate + L-Glutamate (R02619, EC 2.6.1.1). Catalysed by aspartate aminotransferase: aspC1; aspartate aminotransferase: aspC2.
* L-Cysteine + [Enzyme]-cysteine <=> [Enzyme]-S-sulfanylcysteine. [Enzyme]-cysteine + L-Cysteine <=> [Enzyme]-S-sulfanylcysteine + L-Alanine (R07460, EC 2.8.1.7). Catalysed by cysteine desulfurase: iscS (Dmul_11390).
* 3-Sulfino-L-alanine <=> Hypotaurine. 3-Sulfino-L-alanine <=> Hypotaurine + CO2 (R02466, EC 4.1.1.15). Catalysed by glutamate decarboxylase: Dmul_12430.
* Taurine <=> L-Cysteate. L-Cysteate <=> Taurine + CO2 (R01682, EC 4.1.1.15). Catalysed by glutamate decarboxylase: Dmul_12430.
* Mercaptopyruvate <=> L-Cysteine. L-Cysteine + 2-Oxoglutarate <=> Mercaptopyruvate + Glutamate (R00896, EC 2.6.1.1). Catalysed by aspartate aminotransferase: aspC1; aspartate aminotransferase: aspC2.
* Phosphoenolpyruvate <=> Pyruvate. Nucleoside triphosphate + Pyruvate <=> NDP + Phosphoenolpyruvate (R02320, EC 2.7.1.40). Catalysed by pyruvate kinase: pyk.
* Oxaloacetate <=> L-Aspartate. L-Aspartate + H2O + Oxygen <=> Oxaloacetate + Ammonia + Hydrogen peroxide (R00357, EC 1.4.3.16). Catalysed by L-aspartate oxidase: nadB.
* Oxaloacetate <=> Pyruvate. Oxaloacetate + 2 Sodium cation <=> Pyruvate + CO2 + 2 Sodium cation (R12212, EC 7.2.4.2). Catalysed by carboxybiotin decarboxylase: oadB1 (Dmul_03490), oadB2 (Dmul_10450), gcdB (Dmul_25040).
* L-Threonine O-3-phosphate <=> D-1-Aminopropan-2-ol O-phosphate. L-Threonine O-3-phosphate <=> D-1-Aminopropan-2-ol O-phosphate + CO2 (R06530, EC 4.1.1.81). Catalysed by threonine-phosphate decarboxylase: cobD1 (Dmul_05760).
* 2-Oxoglutarate <=> Succinyl-CoA. 2-Oxoglutarate + CoA + NAD+ <=> Succinyl-CoA + CO2 + NADH + H+ (R08549, EC 1.2.1.105). Catalysed by 2-oxoglutarate dehydrogenase E1 component: sucA; dihydrolipoyl dehydrogenase: lpdA1, lpdA2; 2-oxoglutarate dehydrogenase E2 component (dihydrolipoamide succinyltransferase): sucB.
* D-Glutamate <=> D-Glutamine. D-Glutamine + H2O <=> D-Glutamate + Ammonia (R01579, EC 3.5.1.2). Catalysed by phosphoribosylformylglycinamidine synthase subunit PurQ / glutaminase: purQ.
* 5'-Methylthioadenosine <=> 5'-S-Methyl-5'-thioinosine. 5'-Methylthioadenosine + H2O <=> 5'-S-Methyl-5'-thioinosine + Ammonia (R09660, EC 3.5.4.31). Catalysed by 5-methylthioadenosine/S-adenosylhomocysteine deaminase: mtaD (Dmul_01470), mtaD (Dmul_28640).
* 2-Methylpropanoyl-CoA <=> 2-Methylprop-2-enoyl-CoA. 2-Methylpropanoyl-CoA + Acceptor <=> 2-Methylprop-2-enoyl-CoA + Reduced acceptor (R02661, EC 1.3.8.5, 1.3.8.7). Catalysed by acyl-CoA dehydrogenase: acdA3; short-chain 2-methylacyl-CoA dehydrogenase: acdA10 (Dmul_28490).
* (S)-3-Hydroxyisobutyrate <=> (S)-Methylmalonate semialdehyde. (S)-3-Hydroxyisobutyrate + NAD+ <=> (S)-Methylmalonate semialdehyde + NADH + H+ (R05066, EC 1.1.1.31). Catalysed by 3-hydroxyisobutyrate dehydrogenase: garR (Dmul_27510).
* (9Z,12Z,15Z)-Octadecatrienoic acid <=> Phosphatidylcholine. Phosphatidylcholine + H2O <=> 1-Acyl-sn-glycero-3-phosphocholine + (9Z,12Z,15Z)-Octadecatrienoic acid (R07859, EC 3.1.1.4). Catalysed by phospholipase A1/A2: Dmul_00270.
* Phosphatidylcholine <=> Phosphatidate. Phosphatidylcholine + H2O <=> Phosphatidate + Choline (R01310, EC 3.1.4.4). Catalysed by phospholipase D1/2: Dmul_14820.
* (9Z,12Z,15Z)-Octadecatrienoic acid <=> Phosphatidylcholine. Phosphatidylcholine + H2O <=> 2-Acyl-sn-glycero-3-phosphocholine + (9Z,12Z,15Z)-Octadecatrienoic acid (R07860, EC 3.1.1.32). Catalysed by phospholipase A1/A2: Dmul_00270.
* D-Phenylalanine <=> Phenylpyruvate. D-Phenylalanine + H2O + Quinone <=> Phenylpyruvate + Ammonia + Hydroquinone (R01374, EC 1.4.5.1). Catalysed by D-amino-acid dehydrogenase: Dmul_02480.
* Itaconate <=> Itaconyl-CoA. ATP + Itaconate + CoA <=> ADP + Orthophosphate + Itaconyl-CoA (R02404, EC 6.2.1.5). Catalysed by succinyl-CoA synthetase alpha subunit: sucD2; succinyl-CoA synthetase beta subunit: sucC2.
* D-Fructose 6-phosphate <=> D-Fructose 1,6-bisphosphate. Diphosphate + D-Fructose 6-phosphate <=> Orthophosphate + D-Fructose 1,6-bisphosphate (R00764, EC 2.7.1.90). Catalysed by diphosphate-dependent phosphofructokinase: pfkA1 (Dmul_12220); ATP-dependent phosphofructokinase / diphosphate-dependent phosphofructokinase: pfkA2.
* GTP <=> GMP. GTP + H2O <=> GMP + Diphosphate (R00426, EC 3.6.1.9). Catalysed by nucleoside triphosphate diphosphatase: mazG.
* GTP <=> Guanosine 3'-diphosphate 5'-triphosphate. ATP + GTP <=> AMP + Guanosine 3'-diphosphate 5'-triphosphate (R00429, EC 2.7.6.5). Catalysed by GTP diphosphokinase / guanosine-3',5'-bis(diphosphate) 3'-diphosphatase: relA (Dmul_15380).
* Guanosine 3',5'-bis(diphosphate) <=> GDP. Guanosine 3',5'-bis(diphosphate) + H2O <=> GDP + Diphosphate (R00336, EC 3.1.7.2). Catalysed by GTP diphosphokinase / guanosine-3',5'-bis(diphosphate) 3'-diphosphatase: relA.
* GDP <=> GTP. GTP + Pyruvate <=> GDP + Phosphoenolpyruvate (R00430, EC 2.7.1.40). Catalysed by pyruvate kinase: pyk.
* GTP <=> 3',5'-Cyclic GMP. GTP <=> 3',5'-Cyclic GMP + Diphosphate (R00434, EC 4.6.1.1). Catalysed by adenylate cyclase: Dmul_23950; adenylate cyclase, class 2: cya (Dmul_27190).
* Guanine <=> GMP. GMP + Diphosphate <=> Guanine + 5-Phospho-alpha-D-ribose 1-diphosphate (R01229, EC 2.4.2.22, 2.4.2.8). Catalysed by hypoxanthine phosphoribosyltransferase: hpt (Dmul_37930); xanthine phosphoribosyltransferase: gpt (Dmul_31270).
* Xanthine <=> Xanthosine 5'-phosphate. Xanthosine 5'-phosphate + Diphosphate <=> Xanthine + 5-Phospho-alpha-D-ribose 1-diphosphate (R02142, EC 2.4.2.22, 2.4.2.8). Catalysed by hypoxanthine phosphoribosyltransferase: hpt; xanthine phosphoribosyltransferase: gpt.
* Xanthosine 5'-phosphate <=> Xanthosine. Xanthosine 5'-phosphate + H2O <=> Xanthosine + Orthophosphate (R02719, EC 3.1.3.5). Catalysed by 5'/3'-nucleotidase: surE1, surE2.
* Xanthosine <=> Xanthine. Xanthosine + Orthophosphate <=> Xanthine + alpha-D-Ribose 1-phosphate (R02297, EC 2.4.2.1). Catalysed by purine-nucleoside phosphorylase: punA.
* dGTP <=> dGMP. dGTP + H2O <=> dGMP + Diphosphate (R01855, EC 3.6.1.-). Catalysed by XTP/dITP diphosphohydrolase: ham (Dmul_01280).
* dGTP <=> Deoxyguanosine. dGTP + H2O <=> Deoxyguanosine + Triphosphate (R01856, EC 3.1.5.1). Catalysed by dGTPase: dgt (Dmul_21400), Dmul_31510.
* Deoxyguanosine <=> dGMP. dGMP + H2O <=> Deoxyguanosine + Orthophosphate (R01968, EC 3.1.3.5). Catalysed by 5'/3'-nucleotidase: surE1, surE2.
* Deoxyguanosine <=> Guanine. Deoxyguanosine + Orthophosphate <=> Guanine + 2-Deoxy-D-ribose 1-phosphate (R01969, EC 2.4.2.1). Catalysed by purine-nucleoside phosphorylase: punA.
* GTP <=> dGTP. GTP + Formate <=> dGTP + CO2 + H2O (R11633, EC 1.1.98.6). Catalysed by ribonucleoside-triphosphate reductase (formate): nrdD (Dmul_32950).
* Dihydrofolate <=> Folate. Dihydrofolate + NAD+ <=> Folate + NADH + H+ (R02235, EC 1.5.1.3). Catalysed by dihydrofolate reductase: folA.
* Folate <=> Tetrahydrofolate. Tetrahydrofolate + 2 NAD+ <=> Folate + 2 NADH + 2 H+ (R00937, EC 1.5.1.3). Catalysed by dihydrofolate reductase: folA.
* Tetrahydrofolate <=> Folinic acid. Folinic acid + L-Glutamate <=> Tetrahydrofolate + N-Formyl-L-glutamate (R03189, EC 2.1.2.5). Catalysed by glutamate formiminotransferase / 5-formyltetrahydrofolate cyclo-ligase: ftcD1; glutamate formiminotransferase / formiminotetrahydrofolate cyclodeaminase: ftcD2.
* Folinic acid <=> 5,10-Methenyltetrahydrofolate. ATP + Folinic acid + H+ <=> ADP + Orthophosphate + 5,10-Methenyltetrahydrofolate (R02301, EC 6.3.3.2). Catalysed by glutamate formiminotransferase / 5-formyltetrahydrofolate cyclo-ligase: ftcD1; 5-formyltetrahydrofolate cyclo-ligase: Dmul_10770.
* 5,10-Methenyltetrahydrofolate <=> 5-Formiminotetrahydrofolate. 5-Formiminotetrahydrofolate + H+ <=> 5,10-Methenyltetrahydrofolate + Ammonia (R02302, EC 4.3.1.4). Catalysed by glutamate formiminotransferase / formiminotetrahydrofolate cyclodeaminase: ftcD2.
* Tetrahydrofolate <=> 10-Formyltetrahydrofolate. L-Methionyl-tRNA + 10-Formyltetrahydrofolate <=> Tetrahydrofolate + N-Formylmethionyl-tRNA (R03940, EC 2.1.2.9). Catalysed by methionyl-tRNA formyltransferase: fmt (Dmul_22060).
* Tetrahydrofolate <=> 5,10-Methenyltetrahydrofolate. 5'-Phosphoribosylglycinamide + 5,10-Methenyltetrahydrofolate + H2O <=> 5'-Phosphoribosyl-N-formylglycinamide + Tetrahydrofolate (R04326, EC 2.1.2.2). Catalysed by phosphoribosylglycinamide formyltransferase 1: purN.
* Folate <=> Tetrahydrofolate. Tetrahydrofolate + 2 NADP+ <=> Folate + 2 NADPH + 2 H+ (R00940, EC 1.5.1.3). Catalysed by dihydrofolate reductase: folA.
* Dihydrofolate <=> Folate. Dihydrofolate + NADP+ <=> Folate + NADPH + H+ (R02236, EC 1.5.1.3). Catalysed by dihydrofolate reductase: folA.
* Hydrogen sulfide <=> Thiosulfate. Thiosulfate + Menaquinol <=> Sulfite + Hydrogen sulfide + Menaquinone (R10149, EC 1.8.5.5). Catalysed by thiosulfate reductase / polysulfide reductase chain A: phsA (Dmul_02650).
* Thiosulfate <=> Sulfite. Thiosulfate + Cyanide ion <=> Sulfite + Thiocyanate (R01931, EC 2.8.1.1). Catalysed by thiosulfate/3-mercaptopyruvate sulfurtransferase: Dmul_18010.
* Adenosine <=> Adenine. Adenosine + Orthophosphate <=> Adenine + alpha-D-Ribose 1-phosphate (R01561, EC 2.4.2.1). Catalysed by purine-nucleoside phosphorylase: punA; purine-nucleoside/S-methyl-5'-thioadenosine phosphorylase / adenosine deaminase: Dmul_03190.
* ATP <=> AMP. ATP + H2O <=> AMP + Diphosphate (R00087, EC 3.6.1.9). Catalysed by nucleoside triphosphate diphosphatase: mazG.
* ATP <=> 3',5'-Cyclic AMP. ATP <=> 3',5'-Cyclic AMP + Diphosphate (R00089, EC 4.6.1.1). Catalysed by adenylate cyclase: Dmul_23950; adenylate cyclase, class 2: cya.
* dATP <=> dADP. dATP + Pyruvate <=> dADP + Phosphoenolpyruvate (R01138, EC 2.7.1.40). Catalysed by pyruvate kinase: pyk.
* dADP <=> dAMP. ATP + dAMP <=> ADP + dADP (R01547, EC 2.7.4.3). Catalysed by adenylate kinase: adk.
* dAMP <=> Deoxyadenosine. dAMP + H2O <=> Deoxyadenosine + Orthophosphate (R02088, EC 3.1.3.5). Catalysed by 5'/3'-nucleotidase: surE1, surE2.
* Deoxyadenosine <=> Deoxyinosine. Deoxyadenosine + H2O <=> Deoxyinosine + Ammonia (R02556, EC 3.5.4.4). Catalysed by adenosine deaminase: Dmul_25800.
* Deoxyadenosine <=> Adenine. Deoxyadenosine + Orthophosphate <=> Adenine + 2-Deoxy-D-ribose 1-phosphate (R02557, EC 2.4.2.1). Catalysed by purine-nucleoside phosphorylase: punA.
* ATP <=> dATP. ATP + Formate <=> dATP + CO2 + H2O (R11634, EC 1.1.98.6). Catalysed by ribonucleoside-triphosphate reductase (formate): nrdD.
* Sulfite <=> Hydrogen sulfide. Sulfite + 3 NADH + 3 H+ <=> Hydrogen sulfide + 3 NAD+ + 3 H2O (R10146). Catalysed by anaerobic sulfite reductase subunit C: Dmul_00060.
* Hydrogen sulfide <=> Sulfur. Hydrogen sulfide + NAD+ <=> Sulfur + NADH + H+ (R10419, EC 1.8.1.18). Catalysed by CoA-dependent NAD(P)H sulfur oxidoreductase: Dmul_13050.
* Hydrogen sulfide <=> Sulfur. Hydrogen sulfide + NADP+ <=> Sulfur + NADPH + H+ (R10438, EC 1.8.1.18). Catalysed by CoA-dependent NAD(P)H sulfur oxidoreductase: Dmul_13050.
* L-Methionine <=> Methanethiol. L-Methionine + H2O <=> Methanethiol + Ammonia + 2-Oxobutanoate (R00654, EC 4.4.1.11). Catalysed by methionine-gamma-lyase: mdeA (Dmul_38920).
* Cob(I)yrinate a,c diamide <=> Adenosyl cobyrinate a,c diamide. Cob(I)yrinate a,c diamide + ATP <=> Adenosyl cobyrinate a,c diamide + Triphosphate (R05220, EC 2.5.1.17). Catalysed by cob(I)alamin adenosyltransferase: Dmul_27000; cob(I)alamin adenosyltransferase: cobO1, cobO2.
* 5-Hydroxybenzimidazole <=> 5-Methoxybenzimidazole. S-Adenosyl-L-methionine + 5-Hydroxybenzimidazole <=> S-Adenosyl-L-homocysteine + 5-Methoxybenzimidazole (R12854, EC 2.1.1.405). Catalysed by 5-hydroxybenzimidazole ribotide O-methyltransferase: Dmul_26770.
* Hypoxanthine <=> Adenine. Adenine + H2O <=> Hypoxanthine + Ammonia (R01244, EC 3.5.4.2). Catalysed by adenine deaminase: ade1 (Dmul_03310), ade (Dmul_24430).
* Hypoxanthine <=> Deoxyinosine. Deoxyinosine + Orthophosphate <=> Hypoxanthine + 2-Deoxy-D-ribose 1-phosphate (R02748, EC 2.4.2.1). Catalysed by purine-nucleoside phosphorylase: punA.
* IMP <=> Hypoxanthine. IMP + Diphosphate <=> Hypoxanthine + 5-Phospho-alpha-D-ribose 1-diphosphate (R01132, EC 2.4.2.8). Catalysed by hypoxanthine phosphoribosyltransferase: hpt.
* IMP <=> GMP. IMP + Ammonia + NADP+ <=> GMP + NADPH + H+ (R01134, EC 1.7.1.7). Catalysed by GMP reductase: guaC (Dmul_14170).
* Dimethylallyl diphosphate <=> tRNA containing 6-isopentenyladenosine. Dimethylallyl diphosphate + tRNA adenine <=> Diphosphate + tRNA containing 6-isopentenyladenosine (R01122, EC 2.5.1.75). Catalysed by tRNA dimethylallyltransferase: miaA (Dmul_30640).
* 2-Oxobutanoate <=> Propanoyl-CoA. 2 Oxidized ferredoxin + 2-Oxobutanoate + CoA <=> 2 Reduced ferredoxin + Propanoyl-CoA + CO2 + 2 H+ (R01199, EC 1.2.7.1). Catalysed by pyruvate ferredoxin oxidoreductase alpha subunit: porA; pyruvate ferredoxin oxidoreductase beta subunit: porB; pyruvate ferredoxin oxidoreductase gamma subunit: porC.
* D-Fructose <=> D-Fructose 6-phosphate. ATP + D-Fructose <=> ADP + D-Fructose 6-phosphate (R00760, EC 2.7.1.4). Catalysed by fructokinase: Dmul_00740.
* D-Fructose 1-phosphate <=> Glycerone phosphate. D-Fructose 1-phosphate <=> Glycerone phosphate + D-Glyceraldehyde (R02568, EC 4.1.2.13). Catalysed by fructose-bisphosphate aldolase, class II: Dmul_11710.
* D-Mannose <=> D-Mannose 6-phosphate. Protein N(pi)-phospho-L-histidine + D-Mannose <=> Protein histidine + D-Mannose 6-phosphate (R02630, EC 2.7.1.191). Catalysed by mannose PTS system EIIA component: Dmul_10360.
* beta-D-Glucose <=> beta-D-Glucose 6-phosphate. ATP + beta-D-Glucose <=> ADP + beta-D-Glucose 6-phosphate (R01600, EC 2.7.1.2). Catalysed by glucokinase: glk.
* CTP <=> CMP. CTP + H2O <=> CMP + Diphosphate (R00515, EC 3.6.1.9, 3.6.1.-). Catalysed by nucleoside triphosphate diphosphatase: mazG; nucleoside triphosphate pyrophosphatase: maf (Dmul_20340).
* CMP <=> Cytidine. CMP + H2O <=> Cytidine + Orthophosphate (R00511, EC 3.1.3.5). Catalysed by 5'/3'-nucleotidase: surE1, surE2.
* CDP <=> CMP. ATP + CMP <=> ADP + CDP (R00512, EC 2.7.4.25). Catalysed by CMP/dCMP kinase: cmk (Dmul_25180).
* dUDP <=> dUMP. ATP + dUMP <=> ADP + dUDP (R02098, EC 2.7.4.9). Catalysed by dTMP kinase: tmk.
* dUMP <=> dCMP. dCMP + H2O <=> dUMP + Ammonia (R01663, EC 3.5.4.12). Catalysed by dCMP deaminase: Dmul_15500.
* dUTP <=> UTP. UTP + Formate <=> dUTP + CO2 + H2O (R11635, EC 1.1.98.6). Catalysed by ribonucleoside-triphosphate reductase (formate): nrdD.
* CTP <=> dCTP. CTP + Formate <=> dCTP + CO2 + H2O (R11636, EC 1.1.98.6). Catalysed by ribonucleoside-triphosphate reductase (formate): nrdD.
* L-Lysine <=> (3S)-3,6-Diaminohexanoate (R00461, EC 5.4.3.2). Catalysed by lysine 2,3-aminomutase: kamA (Dmul_00080), kamA (Dmul_00460), Dmul_08000.
* Glutaryl-CoA <=> Glutaconyl-1-CoA. Glutaryl-CoA + Acceptor <=> Glutaconyl-1-CoA + Reduced acceptor (R05579, EC 1.3.99.32). Catalysed by glutaryl-CoA dehydrogenase (non-decarboxylating): acdA5 (Dmul_25030), acdA13 (Dmul_34900).
* Glutaconyl-1-CoA <=> Crotonoyl-CoA. Glutaconyl-1-CoA <=> Crotonoyl-CoA + CO2 (R03028, EC 7.2.4.5). Catalysed by glutaconyl-CoA decarboxylase subunit alpha: gcdA (Dmul_25060); carboxybiotin decarboxylase: oadB1, oadB2, gcdB.
* L-Serine <=> 5,10-Methylenetetrahydromethanopterin. L-Serine + 5,6,7,8-Tetrahydromethanopterin <=> 5,10-Methylenetetrahydromethanopterin + Glycine + H2O (R09099, EC 2.1.2.1). Catalysed by glycine hydroxymethyltransferase: glyA.
* Chitobiose <=> N-Acetyl-D-glucosamine. Chitobiose + H2O <=> 2 N-Acetyl-D-glucosamine (R00022, EC 3.2.1.52). Catalysed by beta-N-acetylhexosaminidase: nagZ (Dmul_17150).
* Uroporphyrinogen I <=> Coproporphyrinogen I. Uroporphyrinogen I <=> Coproporphyrinogen I + 4 CO2 (R04972, EC 4.1.1.37). Catalysed by uroporphyrinogen decarboxylase: hemE, Dmul_26450.
* Hydroxyproline <=> L-1-Pyrroline-3-hydroxy-5-carboxylate. Hydroxyproline + NAD+ <=> L-1-Pyrroline-3-hydroxy-5-carboxylate + NADH + H+ (R03291, EC 1.5.1.2). Catalysed by pyrroline-5-carboxylate reductase: proC.
* Hydroxyproline <=> L-1-Pyrroline-3-hydroxy-5-carboxylate. Hydroxyproline + NADP+ <=> L-1-Pyrroline-3-hydroxy-5-carboxylate + NADPH + H+ (R03293, EC 1.5.1.2). Catalysed by pyrroline-5-carboxylate reductase: proC.
* alpha-D-Ribose 1-phosphate <=> D-Ribose 5-phosphate (R01057, EC 5.4.2.2). Catalysed by phosphoglucomutase: pgm; phosphomannomutase / phosphoglucomutase: algC.
* UMP <=> UTP. UTP + H2O <=> UMP + Diphosphate (R00662, EC 3.6.1.9, 3.6.1.-). Catalysed by nucleoside triphosphate diphosphatase: mazG; nucleoside triphosphate pyrophosphatase: maf.
* UMP <=> Uridine. UMP + H2O <=> Uridine + Orthophosphate (R00963, EC 3.1.3.5). Catalysed by 5'/3'-nucleotidase: surE1, surE2.
* UMP <=> Uracil. UMP + Diphosphate <=> Uracil + 5-Phospho-alpha-D-ribose 1-diphosphate (R00966, EC 2.4.2.9). Catalysed by uracil phosphoribosyltransferase: upp (Dmul_34700).
* Thiamin diphosphate <=> Thiamin triphosphate. Thiamin diphosphate + ADP <=> Thiamin triphosphate + AMP (R11319, EC 2.7.4.3). Catalysed by adenylate kinase: adk.
* Inositol 1-phosphate <=> myo-Inositol. Inositol 1-phosphate + H2O <=> myo-Inositol + Orthophosphate (R01185, EC 3.1.3.25). Catalysed by myo-inositol-1(or 4)-monophosphatase: suhB.
* Triacylated phosphatidyl-myo-inositol monomannoside <=> Triacylated phosphatidyl-myo-inositol dimannoside. GDP-D-mannose + Triacylated phosphatidyl-myo-inositol monomannoside <=> GDP + Triacylated phosphatidyl-myo-inositol dimannoside (R12041, EC 2.4.1.346). Catalysed by phosphatidyl-myo-inositol dimannoside synthase: Dmul_35440.
* Phosphatidyl-myo-inositol monomannoside <=> Phosphatidyl-myo-inositol dimannoside. GDP-D-mannose + Phosphatidyl-myo-inositol monomannoside <=> GDP + Phosphatidyl-myo-inositol dimannoside (R12040, EC 2.4.1.346). Catalysed by phosphatidyl-myo-inositol dimannoside synthase: Dmul_35440.
* Menaquinone <=> Menaquinol. Menaquinone + H+ + NADH <=> Menaquinol + NAD+ (R02964, EC 1.6.5.2). Catalysed by NAD(P)H dehydrogenase (quinone): wrbA (Dmul_00280), Dmul_08400.
* 2-Polyprenyl-6-methoxy-1,4-benzoquinone <=> 2-Polyprenyl-3-methyl-6-methoxy-1,4-benzoquinone. 2-Polyprenyl-6-methoxy-1,4-benzoquinone + S-Adenosyl-L-methionine <=> 2-Polyprenyl-3-methyl-6-methoxy-1,4-benzoquinone + S-Adenosyl-L-homocysteine (R08774). Catalysed by demethylmenaquinone methyltransferase / 2-methoxy-6-polyprenyl-1,4-benzoquinol methylase: ubiE1, ubiE2.
* Links Ubiquinol and Ubiquinone. 2 Ubiquinol + Oxygen + 4 H+ <=> 2 Ubiquinone + 2 H2O + 4 H+ (R11325, EC 7.1.1.7). Catalysed by cytochrome bd ubiquinol oxidase subunit I: cydA1 (Dmul_11270), cydA2 (Dmul_11440); cytochrome bd ubiquinol oxidase subunit II: cydB1 (Dmul_11260), cydB2 (Dmul_11450).
* L-Aspartate 4-semialdehyde <=> L-Homocysteine. Hydrogen sulfide + L-Aspartate 4-semialdehyde + 2 Reduced ferredoxin + 2 H+ <=> L-Homocysteine + H2O + 2 Oxidized ferredoxin (R12505, EC 2.8.1.16). Catalysed by L-aspartate semialdehyde sulfurtransferase: Dmul_10250; L-aspartate semialdehyde sulfurtransferase ferredoxin: Dmul_23850.
* meso-2,6-Diaminoheptanedioate <=> UDP-N-acetylmuramoyl-L-alanyl-gamma-D-glutamyl-meso-2,6-diaminopimelate. ATP + UDP-N-acetylmuramoyl-L-alanyl-D-glutamate + meso-2,6-Diaminoheptanedioate <=> ADP + Orthophosphate + UDP-N-acetylmuramoyl-L-alanyl-gamma-D-glutamyl-meso-2,6-diaminopimelate (R02788, EC 6.3.2.13). Catalysed by UDP-N-acetylmuramoyl-L-alanyl-D-glutamate--2,6-diaminopimelate ligase: murE (Dmul_27810).
* UDP-N-acetylmuramoyl-L-alanyl-gamma-D-glutamyl-meso-2,6-diaminopimelate <=> UDP-N-acetylmuramoyl-L-alanyl-D-glutamyl-6-carboxy-L-lysyl-D-alanyl-D-alanine. ATP + UDP-N-acetylmuramoyl-L-alanyl-gamma-D-glutamyl-meso-2,6-diaminopimelate + D-Alanyl-D-alanine <=> ADP + Orthophosphate + UDP-N-acetylmuramoyl-L-alanyl-D-glutamyl-6-carboxy-L-lysyl-D-alanyl-D-alanine (R04617, EC 6.3.2.10). Catalysed by UDP-N-acetylmuramoyl-tripeptide--D-alanyl-D-alanine ligase: murF (Dmul_27800).
* UDP-N-acetylmuramoyl-L-alanyl-D-glutamyl-6-carboxy-L-lysyl-D-alanyl-D-alanine <=> Undecaprenyl-diphospho-N-acetylmuramoyl-L-alanyl-D-glutamyl-meso-2,6-diaminopimeloyl-D-alanyl-D-alanine. UDP-N-acetylmuramoyl-L-alanyl-D-glutamyl-6-carboxy-L-lysyl-D-alanyl-D-alanine + di-trans,poly-cis-Undecaprenyl phosphate <=> UMP + Undecaprenyl-diphospho-N-acetylmuramoyl-L-alanyl-D-glutamyl-meso-2,6-diaminopimeloyl-D-alanyl-D-alanine (R05630, EC 2.7.8.13). Catalysed by phospho-N-acetylmuramoyl-pentapeptide-transferase: mraY (Dmul_27790).
* Undecaprenyl-diphospho-N-acetylmuramoyl-L-alanyl-D-glutamyl-meso-2,6-diaminopimeloyl-D-alanyl-D-alanine <=> Undecaprenyl-diphospho-N-acetylmuramoyl-(N-acetylglucosamine)-L-alanyl-D-glutamyl-meso-2,6-diaminopimeloyl-D-alanyl-D-alanine. Undecaprenyl-diphospho-N-acetylmuramoyl-L-alanyl-D-glutamyl-meso-2,6-diaminopimeloyl-D-alanyl-D-alanine + UDP-N-acetyl-alpha-D-glucosamine <=> Undecaprenyl-diphospho-N-acetylmuramoyl-(N-acetylglucosamine)-L-alanyl-D-glutamyl-meso-2,6-diaminopimeloyl-D-alanyl-D-alanine + UDP (R05032, EC 2.4.1.227). Catalysed by UDP-N-acetylglucosamine--N-acetylmuramyl-(pentapeptide) pyrophosphoryl-undecaprenol N-acetylglucosamine transferase: murG (Dmul_27760).
* UDP-glucose <=> D-Glucose 1-phosphate. UDP-glucose + H2O <=> UMP + D-Glucose 1-phosphate (R00287, EC 3.6.1.9). Catalysed by nucleoside triphosphate diphosphatase: mazG.
* Sucrose <=> D-Fructose. Sucrose + Amylose <=> D-Fructose + Amylose (R01823, EC 2.4.1.4). Catalysed by amylosucrase: Dmul_00750.
* UDP-glucose <=> Sucrose. UDP-glucose + D-Fructose <=> UDP + Sucrose (R00806, EC 2.4.1.13). Catalysed by sucrose synthase: Dmul_00720.
* Cobamide coenzyme <=> Adenosyl cobinamide phosphate. Cobamide coenzyme + H2O <=> Adenosyl cobinamide phosphate + alpha-Ribazole (R12857). Catalysed by adenosylcobalamin phosphodiesterase: Dmul_32260.
* Toluate <=> cis-1,2-Dihydroxy-4-methylcyclohexa-3,5-diene-1-carboxylate. Toluate + Oxygen + NADPH + H+ <=> cis-1,2-Dihydroxy-4-methylcyclohexa-3,5-diene-1-carboxylate + NADP+ (R05291, EC 1.14.12.-). Catalysed by benzoate/toluate 1,2-dioxygenase reductase component: Dmul_26990.
* Phenylacetyl-CoA <=> Phenylacetic acid. Phenylacetyl-CoA + H2O <=> Phenylacetic acid + CoA (R09840, EC 3.1.2.-). Catalysed by acyl-CoA thioesterase: Dmul_30980.
* 3-Hydroxyanthranilate <=> Cinnavalininate. 2 3-Hydroxyanthranilate + 4 Oxygen <=> Cinnavalininate + 2 Superoxide + 2 Hydrogen peroxide + 2 H+ (R02670, EC 1.11.1.6). Catalysed by catalase: katA (Dmul_35920).
* Nicotinate D-ribonucleotide <=> Nicotinate. Nicotinate D-ribonucleotide + Diphosphate + ADP + Orthophosphate <=> Nicotinate + 5-Phospho-alpha-D-ribose 1-diphosphate + ATP + H2O + H+ (R01724, EC 6.3.4.21). Catalysed by nicotinate phosphoribosyltransferase: pncB1 (Dmul_14550), pncB2 (Dmul_20830).
* Nicotinate <=> Nicotinamide. Nicotinamide + H2O <=> Nicotinate + Ammonia (R01268, EC 3.5.1.19). Catalysed by nicotinamidase/pyrazinamidase: Dmul_20820.
* Nicotinate D-ribonucleotide <=> Deamino-NAD+. Deamino-NAD+ + H2O <=> AMP + Nicotinate D-ribonucleotide (R03004, EC 3.6.1.22, 3.6.1.9). Catalysed by NAD+ diphosphatase: Dmul_17760; nucleoside triphosphate diphosphatase: mazG.
* Nicotinate D-ribonucleotide <=> Nicotinate D-ribonucleoside. Nicotinate D-ribonucleotide + H2O <=> Nicotinate D-ribonucleoside + Orthophosphate (R03346, EC 3.1.3.5). Catalysed by 5'/3'-nucleotidase: surE1, surE2.
* Nicotinate D-ribonucleoside <=> Nicotinate. Nicotinate D-ribonucleoside + Orthophosphate <=> Nicotinate + alpha-D-Ribose 1-phosphate + H+ (R02295, EC 2.4.2.1). Catalysed by purine-nucleoside phosphorylase: punA.
* NAD+ <=> NADP+. ATP + NAD+ <=> ADP + NADP+ (R00104, EC 2.7.1.23). Catalysed by NAD+ kinase: ppnK (Dmul_08070).
* NAD+ <=> Nicotinamide. NAD+ + Histone N6-acetyl-L-lysine + H2O <=> Nicotinamide + Histone-L-lysine + O-Acetyl-ADP-ribose + H+ (R10633, EC 2.3.1.286). Catalysed by NAD-dependent protein deacetylase/lipoamidase: npdA1 (Dmul_31340), npdA2 (Dmul_31860).
* NAD+ <=> Nicotinamide. NAD+ + Protein N6-acetyl-L-lysine + H2O <=> Nicotinamide + Protein lysine + O-Acetyl-ADP-ribose + H+ (R10634, EC 2.3.1.286). Catalysed by NAD-dependent protein deacetylase/lipoamidase: npdA1, npdA2.
* NAD+ <=> NADP+. NADPH + NAD+ + H+ <=> NADP+ + NADH + H+ (R13176, EC 7.1.1.1). Catalysed by proton-translocating NAD(P)+ transhydrogenase subunit alpha: pntA1 (Dmul_09180), pntA2 (Dmul_09190); proton-translocating NAD(P)+ transhydrogenase subunit beta: pntB (Dmul_09170).
* dGDP <=> dGTP. dGTP + Pyruvate <=> dGDP + Phosphoenolpyruvate (R01858, EC 2.7.1.40). Catalysed by pyruvate kinase: pyk.
* dGDP <=> dGMP. ATP + dGMP <=> ADP + dGDP (R02090, EC 2.7.4.8). Catalysed by guanylate kinase: gmk.
* dCDP <=> dCMP. ATP + dCMP <=> ADP + dCDP (R01665, EC 2.7.4.25). Catalysed by CMP/dCMP kinase: cmk.
* L-Alanine <=> Pyruvate. L-Alanine + NAD+ + H2O <=> Pyruvate + Ammonia + NADH + H+ (R00396, EC 1.4.1.1). Catalysed by alanine dehydrogenase: ald (Dmul_08340).
* L-Alanine <=> D-Alanine (R00401, EC 5.1.1.1). Catalysed by alanine racemase: alr (Dmul_00430).
* (1R,6S)-1,6-Dihydroxycyclohexa-2,4-diene-1-carboxylate <=> Benzoate. Benzoate + NADPH + H+ + Oxygen <=> (1R,6S)-1,6-Dihydroxycyclohexa-2,4-diene-1-carboxylate + NADP+ (R05622, EC 1.14.12.10). Catalysed by benzoate/toluate 1,2-dioxygenase reductase component: Dmul_26990.
* Formylmethanofuran <=> Formate. Formylmethanofuran + H2O <=> Formate + Methanofuran (R08060, EC 1.2.7.12). Catalysed by formylmethanofuran dehydrogenase subunit E: fwdE.
* Formate <=> CO2. Formate + NAD+ <=> H+ + CO2 + NADH (R00519, EC 1.17.1.9). Catalysed by formate dehydrogenase major subunit: morA (Dmul_34240); formate dehydrogenase iron-sulfur subunit: hmcB (Dmul_08110), Dmul_38150; formate dehydrogenase subunit gamma: Dmul_35960.
* Formate <=> CO2. Formate + Coenzyme F420 <=> CO2 + Reduced coenzyme F420 (R10797, EC 1.17.98.3). Catalysed by formate dehydrogenase (coenzyme F420) alpha subunit: Dmul_02420.
* Indole <=> L-Tryptophan. L-Serine + Indole <=> L-Tryptophan + H2O (R00674, EC 4.2.1.20). Catalysed by tryptophan synthase alpha chain: trpA; tryptophan synthase beta chain: trpB2; tryptophan synthase beta chain: trpB1.
* O-Phospho-L-serine <=> L-Cysteine. O-Phospho-L-serine + Hydrogen sulfide <=> L-Cysteine + Orthophosphate (R07274, EC 2.5.1.47). Catalysed by cysteine synthase: cysK.
* Tryptamine <=> Indole-3-acetaldehyde. Tryptamine + H2O + Oxygen <=> Indole-3-acetaldehyde + Ammonia + Hydrogen peroxide (R02173, EC 1.4.3.4). Catalysed by monoamine oxidase: Dmul_36030.
* dTTP <=> dTMP. dTTP + H2O <=> dTMP + Diphosphate (R11323, EC 3.6.1.9, 3.6.1.-). Catalysed by nucleoside triphosphate diphosphatase: mazG; nucleoside triphosphate pyrophosphatase: maf.
* Thymidine <=> dTMP. dTMP + H2O <=> Thymidine + Orthophosphate (R01569, EC 3.1.3.5). Catalysed by 5'/3'-nucleotidase: surE1, surE2.
* 3-Hydroxypimeloyl-CoA <=> 3-Oxopimeloyl-CoA. 3-Hydroxypimeloyl-CoA + NAD+ <=> 3-Oxopimeloyl-CoA + NADH + H+ (R05305, EC 1.1.1.35). Catalysed by 3-hydroxyacyl-CoA dehydrogenase: fadB.
* 3-Oxopimeloyl-CoA <=> Glutaryl-CoA. 3-Oxopimeloyl-CoA + CoA <=> Glutaryl-CoA + Acetyl-CoA (R05586, EC 2.3.1.16). Catalysed by acetyl-CoA acyltransferase: fadA.
* Biotin <=> Biotinyl-5'-AMP. ATP + Biotin <=> Diphosphate + Biotinyl-5'-AMP (R01074, EC 6.3.4.15). Catalysed by BirA family transcriptional regulator, biotin operon repressor / biotin---[acetyl-CoA-carboxylase] ligase: birA (Dmul_31980).
* Biotinyl-5'-AMP <=> Holo-[carboxylase]. Biotinyl-5'-AMP + Apo-[carboxylase] <=> AMP + Holo-[carboxylase] (R05145, EC 6.3.4.15). Catalysed by BirA family transcriptional regulator, biotin operon repressor / biotin---[acetyl-CoA-carboxylase] ligase: birA.
* alpha-Maltose 1-phosphate <=> Amylose. alpha-Maltose 1-phosphate + Amylose(n) <=> Orthophosphate + Amylose(n+2) (R09994, EC 2.4.99.16). Catalysed by starch synthase (maltosyl-transferring): Dmul_22360.
* S-Adenosyl-L-homocysteine <=> S-Inosyl-L-homocysteine. S-Adenosyl-L-homocysteine + H2O <=> S-Inosyl-L-homocysteine + Ammonia (R00193, EC 3.5.4.28). Catalysed by 5-methylthioadenosine/S-adenosylhomocysteine deaminase: mtaD.
* Tetrahydrobiopterin <=> 7,8-Dihydrobiopterin. Tetrahydrobiopterin + NADP+ <=> 7,8-Dihydrobiopterin + NADPH + H+ (R11765, EC 1.5.1.3). Catalysed by dihydrofolate reductase: folA.
* Tyramine <=> 4-Hydroxyphenylacetaldehyde. Tyramine + H2O + Oxygen <=> 4-Hydroxyphenylacetaldehyde + Ammonia + Hydrogen peroxide (R02382, EC 1.4.3.4). Catalysed by monoamine oxidase: Dmul_36030.
* Reduced FMN <=> Prenylated FMNH2. Dimethylallyl phosphate + Reduced FMN <=> Prenylated FMNH2 + Orthophosphate (R11225, EC 2.5.1.129). Catalysed by flavin prenyltransferase: ubiX.
* Cyclohexane-1-carbonyl-CoA <=> Cyclohex-1-ene-1-carbonyl-CoA. Cyclohexane-1-carbonyl-CoA + Electron-transferring flavoprotein <=> Cyclohex-1-ene-1-carbonyl-CoA + Reduced electron-transferring flavoprotein (R10601, EC 1.3.8.11). Catalysed by cyclohexane-1-carbonyl-CoA dehydrogenase: Dmul_00970.
* Molybdoenzyme molybdenum cofactor <=> Guanylyl molybdenum cofactor. Molybdoenzyme molybdenum cofactor + GTP <=> Guanylyl molybdenum cofactor + Diphosphate (R11581, EC 2.7.7.77). Catalysed by molybdenum cofactor guanylyltransferase: mobA (Dmul_29080).
* Molybdoenzyme molybdenum cofactor <=> Cytidylyl molybdenum cofactor. Molybdoenzyme molybdenum cofactor + CTP <=> Cytidylyl molybdenum cofactor + Diphosphate (R11582, EC 2.7.7.76). Catalysed by molybdenum cofactor cytidylyltransferase: Dmul_15050.
* Dopamine <=> 3,4-Dihydroxyphenylacetaldehyde. Dopamine + H2O + Oxygen <=> 3,4-Dihydroxyphenylacetaldehyde + Ammonia + Hydrogen peroxide (R04300, EC 1.4.3.4). Catalysed by monoamine oxidase: Dmul_36030.
* 3-Methoxytyramine <=> 3-Methoxy-4-hydroxyphenylacetaldehyde. 3-Methoxytyramine + H2O + Oxygen <=> 3-Methoxy-4-hydroxyphenylacetaldehyde + Hydrogen peroxide + Ammonia (R04890, EC 1.4.3.4). Catalysed by monoamine oxidase: Dmul_36030.
* Propanoate <=> Propanoyl-CoA. ATP + Propanoate + CoA <=> ADP + Orthophosphate + Propanoyl-CoA (R00920, EC 6.2.1.13). Catalysed by acetate---CoA ligase (ADP-forming): Dmul_20850, Dmul_27350, Dmul_29130.
